Exchange and demand reactions in an organism or community that the file does not name
Subsystem of Oscillatoria-nigro-viridis (paromita98/RECONSTRUCTION-OF-GENOME-SCALE-METABOLIC-MODEL), a genome-scale metabolic model of an organism or community that the file does not name. It holds 151 reactions.

Boundary reactions, extracellular space, both ways: Phosphate; Mn2+; Zn2+; Sulfate; Co2+; Nitrate; fe3; H+; NH3; Ca2+; Cu2+; Fe2+; K+; Molybdate; Na+; Cl-; Mg; H2O; CO2; O2.

Boundary reactions, extracellular space, leaves the system: L-Glutamate; D-Glucose; Heme; L-Lysine; L-Aspartate; L-Arginine; L-Glutamine; Ornithine; Urea; Choline; D-Ribose; L-Leucine; Galactose; Putrescine; L-Histidine; L-Proline; Xylose; L-Valine; L-Threonine; Maltose; Taurine; L-Arabinose; Ni2+; Spermidine; H2S2O3; L-Isoleucine; BET; Cytidine; Guanosine; L-Methionine; L-Cysteine; Inosine; Adenosine; Acetate; Arsenite; Cd2+; Ethanol; Formate; D-Fructose; Fumarate; GLUM; L-Inositol; LACT; Amylotriose; Nitrite; Puromycin; L-Rhamnose; Xanthosine; L-Fucose; L-Alanine; L-Asparagine; Cyanate; Deoxyguanosine; Decanoate; ddca; Myristic acid; tetradecenoate; Palmitate; hexadecenoate; ocdca; octadecenoate; Hexanoate; octanoate; Hg2+; Maltotetraose; Thiamin; Succinate; Pb; D-Arabinose; CoA; Maltoheptaose; TRHL; L-Serine; Maltodextrin; Nicotinamide; Benzoate; NADP; mql7; Menaquinone 7; methymenaquinol 7; methylmenaquinone 7; GABA; D-Mannose; D-Mannitol; Stachyose; Oxalate; Deoxycholate; beta-Lactose; Lacto-N-biose; Maltotridecaose-e0; Maltooctaose-e0; Maltohexaose-e0; Maltoundecaose-e0; starch (n=27, 3xalpha1-6, 23xalpha1-4)-e0; starch (n=19, 3xalpha1-6, 15xalpha1-4)-e0; Cholate; (5beta,7alpha,12alpha)-7,12-dihydroxy-3-oxocholan-24-oate; (3beta,5beta,7alpha,12alpha)-3,7,12-trihydroxycholan-24-oate; 5-Methylthio-D-ribose; Propionate; (R)-1,2-Propanediol; 1,2-Propanediol; Acetaldehyde; HCN; DMSO; Methyl sulfide; Formaldehyde; D-Glyceraldehyde; H2O2; H2S; H2; indol; Nitrous oxide; NO; Propanal; (CH3)3NO; MTTL; Methane; CO; Methanol; N2; hn; n-Butanol; Acetone; 1,3-Propanediol; D-Lactate; Glycerol; NAD; PAN.

Boundary reactions, cytosol, leaves the system: p-Cresol; Biomass.